One subsystem of EMBL GEMs Butyrivibrio crossotus DSM 2876, a genome-scale metabolic model of Butyrivibrio crossotus DSM 2876: 88 reactions and 14 genes.
The model file names no subsystems; reactions are grouped by the subsystem or pathway that their identifiers have in BiGG, VMH, KEGG or MetaCyc, so a group may be only a fragment of its pathway.

1. 2-acyl-glycerophospho-ethanolamine acyltransferase (n-C14:0)
   2-Acyl-sn-glycero-3-phosphoethanolamine (n-C14:0) + ATP + Tetradecanoate (n-C14:0) -> AMP + Phosphatidylethanolamine (ditetradecanoyl, n-C14:0) + Diphosphate  (cytosol)
   Genes: NQ527_RS01035 [WP_005601878_1]

2. 2-acyl-glycerophospho-ethanolamine acyltransferase (n-C14:1)
   2-Acyl-sn-glycero-3-phosphoethanolamine (n-C14:1) + ATP + Tetradecenoate (n-C14:1) -> AMP + Phosphatidylethanolamine (ditetradec-7-enoyl, n-C14:1) + Diphosphate  (cytosol)
   Genes: NQ527_RS01035 [WP_005601878_1]

3. 2-acyl-glycerophospho-ethanolamine acyltransferase (n-C16:1)
   2-Acyl-sn-glycero-3-phosphoethanolamine (n-C16:1) + ATP + Hexadecenoate (n-C16:1) -> AMP + Phosphatidylethanolamine (dihexadec-9enoyl, n-C16:1) + Diphosphate  (cytosol)
   Genes: NQ527_RS01035 [WP_005601878_1]

4. 2-acyl-glycerophospho-glycerol acyltransferase (n-C14:0)
   2-Acyl-sn-glycero-3-phosphoglycerol (n-C14:0) + ATP + Tetradecanoate (n-C14:0) -> AMP + Phosphatidylglycerol (ditetradecanoyl, n-C14:0) + Diphosphate  (cytosol)
   Genes: NQ527_RS01035 [WP_005601878_1]

5. 2-acyl-glycerophospho-glycerol acyltransferase (n-C14:1)
   2-Acyl-sn-glycero-3-phosphoglycerol (n-C14:1) + ATP + Tetradecenoate (n-C14:1) -> AMP + Phosphatidylglycerol (ditetradec-7-enoyl, n-C14:1) + Diphosphate  (cytosol)
   Genes: NQ527_RS01035 [WP_005601878_1]

6. 2-acyl-glycerophospho-glycerol acyltransferase (n-C16:1)
   2-Acyl-sn-glycero-3-phosphoglycerol (n-C16:1) + ATP + Hexadecenoate (n-C16:1) -> AMP + Phosphatidylglycerol (dihexadec-9-enoyl, n-C16:1) + Diphosphate  (cytosol)
   Genes: NQ527_RS01035 [WP_005601878_1]

7. Aldose reductase (acetol)
   Acetol + H+ + NADH -> (R)-Propane-1,2-diol + NAD+  (cytosol)
   Genes: NQ527_RS07750 [WP_005600894_1]

8. Diacylglycerol kinase (n-C18:0)
   1,2-Diacyl-sn-glycerol (dioctadecanoyl, n-C18:0) + ATP -> ADP + H+ + 1,2-dioctadecanoyl-sn-glycerol 3-phosphate  (cytosol)

9. CDP-diacylglycerol synthetase (n-C18:0), EC 2.7.7.41
   CTP + H+ + 1,2-dioctadecanoyl-sn-glycerol 3-phosphate -> CDP-1,2-dioctadecanoylglycerol + Diphosphate  (cytosol)
   Genes: NQ527_RS06680 [WP_005602955_1]

10. Phosphatidylglycerol synthase (n-C18:0), EC 2.7.8.5
   CDP-1,2-dioctadecanoylglycerol + Glycerol 3-phosphate -> CMP + H+ + Phosphatidylglycerophosphate (dioctadecanoyl, n-C18:0)  (cytosol)
   Genes: pgsA [WP_005600821_1] or NQ527_RS02840 [WP_005604334_1]

11. Phosphatidylserine syntase (n-C18:0), EC 2.7.8.8
   CDP-1,2-dioctadecanoylglycerol + L-Serine -> CMP + H+ + Phosphatidylserine (dioctadecanoyl, n-C18:0)  (cytosol)

12. Phosphatidylserine decarboxylase (n-C18:0), EC 4.1.1.65
   H+ + Phosphatidylserine (dioctadecanoyl, n-C18:0) -> CO2 + Phosphatidylethanolamine (dioctadecanoyl, n-C18:0)  (cytosol)

13. Lysophospholipase L2 (2-acylglycerophosphotidate, n-C18:1)
   2-octadec-11-enoyl-sn-glycerol 3-phosphate + H2O -> Glycerol 3-phosphate + 2 H+ + Octadecenoate (n-C18:1)  (cytosol)

14. Glycerol-3-phosphate acyltransferase (C12:0), EC 2.3.1.15
   Dodecanoyl-ACP (n-C12:0ACP) + Glycerol 3-phosphate -> 1-dodecanoyl-sn-glycerol 3-phosphate + Acyl carrier protein  (cytosol)
   Genes: plsX [WP_005600603_1]

15. 1-tetradecanoyl-sn-glycerol 3-phosphate O-acyltransferase (n-C12:0), EC 2.3.1.51
   1-dodecanoyl-sn-glycerol 3-phosphate + Dodecanoyl-ACP (n-C12:0ACP) -> Acyl carrier protein + 1,2-didodecanoyl-sn-glycerol 3-phosphate  (cytosol)
   Genes: NQ527_RS00855 [WP_021960228_1]

16. CDP-diacylglycerol synthetase (n-C12:0), EC 2.7.7.41
   CTP + H+ + 1,2-didodecanoyl-sn-glycerol 3-phosphate -> CDP-1,2-didodecanoylglycerol + Diphosphate  (cytosol)
   Genes: NQ527_RS06680 [WP_005602955_1]

17. Phosphatidylglycerol synthase (n-C12:0), EC 2.7.8.5
   CDP-1,2-didodecanoylglycerol + Glycerol 3-phosphate -> CMP + H+ + Phosphatidylglycerophosphate (didodecanoyl, n-C12:0)  (cytosol)
   Genes: pgsA [WP_005600821_1] or NQ527_RS02840 [WP_005604334_1]

18. Glycerol-3-phosphate acyltransferase (C14:0), EC 2.3.1.15
   Glycerol 3-phosphate + Myristoyl-ACP (n-C14:0ACP) -> 1-tetradecanoyl-sn-glycerol 3-phosphate + Acyl carrier protein  (cytosol)
   Genes: plsX [WP_005600603_1]

19. 1-tetradecanoyl-sn-glycerol 3-phosphate O-acyltransferase (n-C14:0), EC 2.3.1.51
   1-tetradecanoyl-sn-glycerol 3-phosphate + Myristoyl-ACP (n-C14:0ACP) -> Acyl carrier protein + 1,2-ditetradecanoyl-sn-glycerol 3-phosphate  (cytosol)
   Genes: NQ527_RS00855 [WP_021960228_1]

20. CDP-diacylglycerol synthetase (n-C14:0), EC 2.7.7.41
   CTP + H+ + 1,2-ditetradecanoyl-sn-glycerol 3-phosphate -> CDP-1,2-ditetradecanoylglycerol + Diphosphate  (cytosol)
   Genes: NQ527_RS06680 [WP_005602955_1]

21. Phosphatidylglycerol synthase (n-C14:0)
   CDP-1,2-ditetradecanoylglycerol + Glycerol 3-phosphate -> CMP + H+ + Phosphatidylglycerophosphate (ditetradecanoyl, n-C14:0)  (cytosol)
   Genes: pgsA [WP_005600821_1] or NQ527_RS02840 [WP_005604334_1]

22. Glycerol-3-phosphate acyltransferase (C16:0), EC 2.3.1.15
   Glycerol 3-phosphate + Palmitoyl-ACP (n-C16:0ACP) -> 1-hexadecanoyl-sn-glycerol 3-phosphate + Acyl carrier protein  (cytosol)
   Genes: plsX [WP_005600603_1]

23. 1-hexadecanoyl-sn-glycerol 3-phosphate O-acyltransferase (n-C16:0), EC 2.3.1.51
   1-hexadecanoyl-sn-glycerol 3-phosphate + Palmitoyl-ACP (n-C16:0ACP) -> Acyl carrier protein + 1,2-dihexadecanoyl-sn-glycerol 3-phosphate  (cytosol)
   Genes: WP_005601880.1 or NQ527_RS04100 [WP_005603925_1] or NQ527_RS00855 [WP_021960228_1]

24. CDP-diacylglycerol synthetase (n-C16:0), EC 2.7.7.41
   CTP + H+ + 1,2-dihexadecanoyl-sn-glycerol 3-phosphate -> CDP-1,2-dihexadecanoylglycerol + Diphosphate  (cytosol)
   Genes: NQ527_RS06680 [WP_005602955_1]

25. Phosphatidylglycerol synthase (n-C16:0), EC 2.7.8.5
   CDP-1,2-dihexadecanoylglycerol + Glycerol 3-phosphate -> CMP + H+ + Phosphatidylglycerophosphate (dihexadecanoyl, n-C16:0)  (cytosol)
   Genes: pgsA [WP_005600821_1] or NQ527_RS10580 [WP_005602633_1] or NQ527_RS02840 [WP_005604334_1]

26. Phosphatidylserine syntase (n-C16:0), EC 2.7.8.8
   CDP-1,2-dihexadecanoylglycerol + L-Serine -> CMP + H+ + Phosphatidylserine (dihexadecanoyl, n-C16:0)  (cytosol)

27. Phosphatidylserine decarboxylase (n-C16:0), EC 4.1.1.65
   H+ + Phosphatidylserine (dihexadecanoyl, n-C16:0) -> CO2 + Phosphatidylethanolamine (dihexadecanoyl, n-C16:0)  (cytosol)

28. Glycerol-3-phosphate acyltransferase (C16:1), EC 2.3.1.15
   Glycerol 3-phosphate + Cis-hexadec-9-enoyl-[acyl-carrier protein] (n-C16:1) -> 1-hexadec-9-enoyl-sn-glycerol 3-phosphate + Acyl carrier protein  (cytosol)
   Genes: plsX [WP_005600603_1]

29. 1-hexadec-7-enoyl-sn-glycerol 3-phosphate O-acyltransferase (n-C16:1), EC 2.3.1.51
   1-hexadec-9-enoyl-sn-glycerol 3-phosphate + Cis-hexadec-9-enoyl-[acyl-carrier protein] (n-C16:1) -> Acyl carrier protein + 1,2-dihexadec-9-enoyl-sn-glycerol 3-phosphate  (cytosol)
   Genes: NQ527_RS04100 [WP_005603925_1] or NQ527_RS00855 [WP_021960228_1]

30. CDP-diacylglycerol synthetase (n-C16:1), EC 2.7.7.41
   CTP + H+ + 1,2-dihexadec-9-enoyl-sn-glycerol 3-phosphate -> CDP-1,2-dihexadec-9-enoylglycerol + Diphosphate  (cytosol)
   Genes: NQ527_RS06680 [WP_005602955_1]

31. Phosphatidylglycerol synthase (n-C16:1), EC 2.7.8.5
   CDP-1,2-dihexadec-9-enoylglycerol + Glycerol 3-phosphate -> CMP + H+ + Phosphatidylglycerophosphate (dihexadec-9-enoyl, n-C16:1)  (cytosol)
   Genes: pgsA [WP_005600821_1] or NQ527_RS02840 [WP_005604334_1]

32. Glycerol-3-phosphate acyltransferase (C18:0), EC 2.3.1.15
   Glycerol 3-phosphate + Octadecanoyl-ACP (n-C18:0ACP) -> 1-octadecanoyl-sn-glycerol 3-phosphate + Acyl carrier protein  (cytosol)
   Genes: plsX [WP_005600603_1]

33. 1-octadecanoyl-sn-glycerol 3-phosphate O-acyltransferase (n-C18:0), EC 2.3.1.51
   1-octadecanoyl-sn-glycerol 3-phosphate + Octadecanoyl-ACP (n-C18:0ACP) -> Acyl carrier protein + 1,2-dioctadecanoyl-sn-glycerol 3-phosphate  (cytosol)
   Genes: NQ527_RS04100 [WP_005603925_1] or NQ527_RS00855 [WP_021960228_1]

34. Glycerol-3-phosphate acyltransferase (C18:1), EC 2.3.1.15
   Glycerol 3-phosphate + Cis-octadec-11-enoyl-[acyl-carrier protein] (n-C18:1) -> 1-octadec-11-enoyl-sn-glycerol 3-phosphate + Acyl carrier protein  (cytosol)
   Genes: plsX [WP_005600603_1]

35. 1-octadec-7-enoyl-sn-glycerol 3-phosphate O-acyltransferase (n-C18:1), EC 2.3.1.51
   1-octadec-11-enoyl-sn-glycerol 3-phosphate + Cis-octadec-11-enoyl-[acyl-carrier protein] (n-C18:1) -> Acyl carrier protein + 1,2-dioctadec-11-enoyl-sn-glycerol 3-phosphate  (cytosol)
   Genes: NQ527_RS04100 [WP_005603925_1] or NQ527_RS00855 [WP_021960228_1]

36. CDP-diacylglycerol synthetase (n-C18:1), EC 2.7.7.41
   CTP + H+ + 1,2-dioctadec-11-enoyl-sn-glycerol 3-phosphate -> CDP-1,2-dioctadec-11-enoylglycerol + Diphosphate  (cytosol)
   Genes: NQ527_RS06680 [WP_005602955_1]

37. Phosphatidylglycerol synthase (n-C18:1), EC 2.7.8.5
   CDP-1,2-dioctadec-11-enoylglycerol + Glycerol 3-phosphate -> CMP + H+ + Phosphatidylglycerophosphate (dioctadec-11-enoyl, n-C18:1)  (cytosol)
   Genes: pgsA [WP_005600821_1] or NQ527_RS02840 [WP_005604334_1]

38. Glycerol-3-phosphate dehydrogenase (NAD), EC 1.1.1.94
   Glycerol 3-phosphate + NAD+ <-> Dihydroxyacetone phosphate + H+ + NADH  (cytosol)
   Genes: NQ527_RS06220 [WP_005603109_1]

39. 2-acyl-glycerophospho-ethanolamine acyltransferase (n-C18:1)
   2-Acyl-sn-glycero-3-phosphoethanolamine (n-C18:1) + ATP + Octadecenoate (n-C18:1) -> AMP + Phosphatidylethanolamine (dioctadec-11-enoyl, n-C18:1) + Diphosphate  (cytosol)
   Genes: NQ527_RS01035 [WP_005601878_1]

40. 2-acyl-glycerophospho-glycerol acyltransferase (n-C18:1)
   2-Acyl-sn-glycero-3-phosphoglycerol (n-C18:1) + ATP + Octadecenoate (n-C18:1) -> AMP + Phosphatidylglycerol (dioctadec-11-enoyl, n-C18:1) + Diphosphate  (cytosol)
   Genes: NQ527_RS01035 [WP_005601878_1]

41. Lysophospholipase L2 (2-acylglycerophosphoethanolamine, n-C16:0), EC 3.1.1.5
   2-Acyl-sn-glycero-3-phosphoethanolamine (n-C16:0) + H2O -> Sn-Glycero-3-phosphoethanolamine + H+ + Hexadecanoate (n-C16:0)  (cytosol)
   Genes: NQ527_RS11760 [WP_005601533_1]

42. Glycerophosphodiester phosphodiesterase (Glycerophosphoethanolamine), EC 3.1.4.46
   Sn-Glycero-3-phosphoethanolamine + H2O -> Ethanolamine + Glycerol 3-phosphate + H+  (cytosol)
   Genes: WP_005603263.1

43. 2-acyl-glycerophospho-ethanolamine acyltransferase (n-C16:0), EC 2.3.1.40
   2-Acyl-sn-glycero-3-phosphoethanolamine (n-C16:0) + ATP + Hexadecanoate (n-C16:0) -> AMP + Phosphatidylethanolamine (dihexadecanoyl, n-C16:0) + Diphosphate  (cytosol)
   Genes: NQ527_RS01035 [WP_005601878_1]

44. 2-acyl-glycerophospho-glycerol acyltransferase (n-C16:0)
   2-Acyl-sn-glycero-3-phosphoglycerol (n-C16:0) + ATP + Hexadecanoate (n-C16:0) -> AMP + Phosphatidylglycerol (dihexadecanoyl, n-C16:0) + Diphosphate  (cytosol)
   Genes: NQ527_RS01035 [WP_005601878_1]

45. Lysophospholipase L2 (2-acylglycerophosphoethanolamine, n-C18:0), EC 3.1.1.5
   2-Acyl-sn-glycero-3-phosphoethanolamine (n-C18:0) + H2O -> Sn-Glycero-3-phosphoethanolamine + H+ + Octadecanoate (n-C18:0)  (cytosol)
   Genes: NQ527_RS11760 [WP_005601533_1]

46. 2-acyl-glycerophospho-glycerol acyltransferase (n-C18:0)
   2-Acyl-sn-glycero-3-phosphoglycerol (n-C18:0) + ATP + Octadecanoate (n-C18:0) -> AMP + Phosphatidylglycerol (dioctadecanoyl, n-C18:0) + Diphosphate  (cytosol)
   Genes: NQ527_RS01035 [WP_005601878_1]

47. Lysophospholipase L2 (2-acylglycerophosphoglycerol, n-C12:0)
   2-Acyl-sn-glycero-3-phosphoglycerol (n-C12:0) + H2O -> Dodecanoate (n-C12:0) + Glycerophosphoglycerol + H+  (cytosol)

48. 2-acyl-glycerophospho-ethanolamine acyltransferase (n-C12:0)
   2-Acyl-sn-glycero-3-phosphoethanolamine (n-C12:0) + ATP + Dodecanoate (n-C12:0) -> AMP + Phosphatidylethanolamine (didodecanoyl, n-C12:0) + Diphosphate  (cytosol)
   Genes: NQ527_RS01035 [WP_005601878_1]

49. 2-acyl-glycerophospho-glycerol acyltransferase (n-C12:0)
   2-Acyl-sn-glycero-3-phosphoglycerol (n-C12:0) + ATP + Dodecanoate (n-C12:0) -> AMP + Phosphatidylglycerol (didodecanoyl, n-C12:0) + Diphosphate  (cytosol)
   Genes: NQ527_RS01035 [WP_005601878_1]

50. Glycerophosphodiester phosphodiesterase (Glycerophosphoglycerol), EC 3.1.4.46
   Glycerophosphoglycerol + H2O -> Glycerol + Glycerol 3-phosphate + H+  (cytosol)
   Genes: WP_005603263.1

51. Phosphatidylglycerol phosphate phosphatase (periplasm, n-C14:0), EC 3.1.3.27
   H2O + Phosphatidylglycerophosphate (didodecanoyl, n-C12:0) -> Phosphatidylglycerol (didodecanoyl, n-C12:0) + Phosphate  (periplasm)

52. Phospholipase A1 (phosphatidylglycerol, n-C12:0) (periplasm)
   H2O + Phosphatidylglycerol (didodecanoyl, n-C12:0) -> 2-Acyl-sn-glycero-3-phosphoglycerol (n-C12:0) + Dodecanoate (n-C12:0) + H+  (periplasm)

53. Phosphatidylglycerol phosphate phosphatase (periplasm, n-C14:0)
   H2O + Phosphatidylglycerophosphate (ditetradecanoyl, n-C14:0) -> Phosphatidylglycerol (ditetradecanoyl, n-C14:0) + Phosphate  (periplasm)

54. Cardiolipin synthase (periplasmic, n-C14:0)
   2 Phosphatidylglycerol (ditetradecanoyl, n-C14:0) <-> Cardiolipin (tetratetradecanoyl, n-C14:0) + Glycerol  (periplasm)
   Genes: NQ527_RS10580 [WP_005602633_1] or NQ527_RS02820 [WP_005604338_1]

55. Cardiolipin hydrolase (periplasm, n-C14:0)
   Cardiolipin (tetratetradecanoyl, n-C14:0) + H2O -> H+ + 1,2-ditetradecanoyl-sn-glycerol 3-phosphate + Phosphatidylglycerol (ditetradecanoyl, n-C14:0)  (periplasm)

56. Phospholipase A2 (phosphatidate, n-C14:0) (periplasm), EC 3.1.1.4
   H2O + 1,2-ditetradecanoyl-sn-glycerol 3-phosphate -> 1-tetradecanoyl-sn-glycerol 3-phosphate + H+ + Tetradecanoate (n-C14:0)  (periplasm)

57. Lysophospholipase L1 (2-acylglycerophosphotidate, n-C14:0) (periplasm), EC 3.1.1.5
   1-tetradecanoyl-sn-glycerol 3-phosphate + H2O -> Glycerol 3-phosphate + H+ + Tetradecanoate (n-C14:0)  (periplasm)

58. Phospholipase A1 (phosphatidylglycerol, n-C14:0) (periplasm)
   H2O + Phosphatidylglycerol (ditetradecanoyl, n-C14:0) -> 2-Acyl-sn-glycero-3-phosphoglycerol (n-C14:0) + H+ + Tetradecanoate (n-C14:0)  (periplasm)

59. Cardiolipin synthase (periplasmic, n-C16:0)
   2 Phosphatidylglycerol (dihexadecanoyl, n-C16:0) <-> Cardiolipin (tetrahexadecanoyl, n-C16:0) + Glycerol  (periplasm)
   Genes: NQ527_RS10580 [WP_005602633_1] or NQ527_RS02820 [WP_005604338_1]

60. Cardiolipin hydrolase (periplasm, n-C16:0)
   Cardiolipin (tetrahexadecanoyl, n-C16:0) + H2O -> H+ + 1,2-dihexadecanoyl-sn-glycerol 3-phosphate + Phosphatidylglycerol (dihexadecanoyl, n-C16:0)  (periplasm)

61. Phospholipase A2 (phosphatidate, n-C16:0) (periplasm), EC 3.1.1.4
   H2O + 1,2-dihexadecanoyl-sn-glycerol 3-phosphate -> 1-hexadecanoyl-sn-glycerol 3-phosphate + H+ + Hexadecanoate (n-C16:0)  (periplasm)

62. Lysophospholipase L1 (2-acylglycerophosphotidate, n-C16:0) (periplasm), EC 3.1.1.5
   1-hexadecanoyl-sn-glycerol 3-phosphate + H2O -> Glycerol 3-phosphate + H+ + Hexadecanoate (n-C16:0)  (periplasm)

63. Phospholipase A1 (phosphatidylglycerol, n-C16:0) (periplasm)
   H2O + Phosphatidylglycerol (dihexadecanoyl, n-C16:0) -> 2-Acyl-sn-glycero-3-phosphoglycerol (n-C16:0) + H+ + Hexadecanoate (n-C16:0)  (periplasm)

64. Cardiolipin synthase (periplasmic, n-C16:1)
   2 Phosphatidylglycerol (dihexadec-9-enoyl, n-C16:1) <-> Cardiolipin (tetrahexadec-9-enoyl, n-C16:1) + Glycerol  (periplasm)
   Genes: NQ527_RS10580 [WP_005602633_1] or NQ527_RS02820 [WP_005604338_1]

65. Cardiolipin hydrolase (periplasm, n-C16:1)
   Cardiolipin (tetrahexadec-9-enoyl, n-C16:1) + H2O -> H+ + 1,2-dihexadec-9-enoyl-sn-glycerol 3-phosphate + Phosphatidylglycerol (dihexadec-9-enoyl, n-C16:1)  (periplasm)

66. Phospholipase A2 (phosphatidate, n-C16:1) (periplasm)
   H2O + 1,2-dihexadec-9-enoyl-sn-glycerol 3-phosphate -> 1-hexadec-9-enoyl-sn-glycerol 3-phosphate + H+ + Hexadecenoate (n-C16:1)  (periplasm)

67. Lysophospholipase L1 (2-acylglycerophosphotidate, n-C16:1) (periplasm)
   1-hexadec-9-enoyl-sn-glycerol 3-phosphate + H2O -> Glycerol 3-phosphate + H+ + Hexadecenoate (n-C16:1)  (periplasm)

68. Phospholipase A1 (phosphatidylglycerol, n-C16:1) (periplasm)
   H2O + Phosphatidylglycerol (dihexadec-9-enoyl, n-C16:1) -> 2-Acyl-sn-glycero-3-phosphoglycerol (n-C16:1) + H+ + Hexadecenoate (n-C16:1)  (periplasm)

69. Cardiolipin synthase (periplasmic, n-C18:0)
   2 Phosphatidylglycerol (dioctadecanoyl, n-C18:0) <-> Cardiolipin (tetraoctadecanoyl, n-C18:0) + Glycerol  (periplasm)
   Genes: NQ527_RS10580 [WP_005602633_1] or NQ527_RS02820 [WP_005604338_1]

70. Cardiolipin hydrolase (periplasm, n-C18:0)
   Cardiolipin (tetraoctadecanoyl, n-C18:0) + H2O -> H+ + 1,2-dioctadecanoyl-sn-glycerol 3-phosphate + Phosphatidylglycerol (dioctadecanoyl, n-C18:0)  (periplasm)

71. Phosphatidate phosphatase (periplasmic, n-C18:0)
   H2O + 1,2-dioctadecanoyl-sn-glycerol 3-phosphate -> 1,2-Diacyl-sn-glycerol (dioctadecanoyl, n-C18:0) + Phosphate  (periplasm)

72. Phospholipase A1 (phosphatidylglycerol, n-C18:0) (periplasm)
   H2O + Phosphatidylglycerol (dioctadecanoyl, n-C18:0) -> 2-Acyl-sn-glycero-3-phosphoglycerol (n-C18:0) + H+ + Octadecanoate (n-C18:0)  (periplasm)

73. Cardiolipin synthase (periplasmic, n-C18:1)
   2 Phosphatidylglycerol (dioctadec-11-enoyl, n-C18:1) <-> Cardiolipin (tetraoctadec-11-enoyl, n-C18:1) + Glycerol  (periplasm)
   Genes: NQ527_RS10580 [WP_005602633_1] or NQ527_RS02820 [WP_005604338_1]

74. Cardiolipin hydrolase (periplasm, n-C18:1)
   Cardiolipin (tetraoctadec-11-enoyl, n-C18:1) + H2O -> H+ + 1,2-dioctadec-11-enoyl-sn-glycerol 3-phosphate + Phosphatidylglycerol (dioctadec-11-enoyl, n-C18:1)  (periplasm)

75. Phospholipase A1 (phosphatidate, n-C18:1) (periplasm)
   H2O + 1,2-dioctadec-11-enoyl-sn-glycerol 3-phosphate -> 2-octadec-11-enoyl-sn-glycerol 3-phosphate + Octadecenoate (n-C18:1)  (periplasm)

76. Phospholipase A1 (phosphatidylglycerol, n-C18:1) (periplasm)
   H2O + Phosphatidylglycerol (dioctadec-11-enoyl, n-C18:1) -> 2-Acyl-sn-glycero-3-phosphoglycerol (n-C18:1) + H+ + Octadecenoate (n-C18:1)  (periplasm)

77. Phosphatidylglycerol phosphate phosphatase (periplasm, n-C16:0), EC 3.1.3.27
   H2O + Phosphatidylglycerophosphate (dihexadecanoyl, n-C16:0) -> Phosphatidylglycerol (dihexadecanoyl, n-C16:0) + Phosphate  (periplasm)

78. Phosphatidylglycerol phosphate phosphatase (periplasm, n-C16:1), EC 3.1.3.27
   H2O + Phosphatidylglycerophosphate (dihexadec-9-enoyl, n-C16:1) -> Phosphatidylglycerol (dihexadec-9-enoyl, n-C16:1) + Phosphate  (periplasm)

79. Phosphatidylglycerol phosphate phosphatase (periplasm, n-C18:0), EC 3.1.3.27
   H2O + Phosphatidylglycerophosphate (dioctadecanoyl, n-C18:0) -> Phosphatidylglycerol (dioctadecanoyl, n-C18:0) + Phosphate  (periplasm)

80. Phosphatidylglycerol phosphate phosphatase (periplasm, n-C18:1), EC 3.1.3.27
   H2O + Phosphatidylglycerophosphate (dioctadec-11-enoyl, n-C18:1) -> Phosphatidylglycerol (dioctadec-11-enoyl, n-C18:1) + Phosphate  (periplasm)

81. Phospholipase A1 (phosphatidylethanolamine, n-C12:0) (periplasm)
   H2O + Phosphatidylethanolamine (didodecanoyl, n-C12:0) -> 2-Acyl-sn-glycero-3-phosphoethanolamine (n-C12:0) + Dodecanoate (n-C12:0) + H+  (periplasm)

82. Phospholipase A1 (phosphatidylethanolamine, n-C14:0) (periplasm)
   H2O + Phosphatidylethanolamine (ditetradecanoyl, n-C14:0) -> 2-Acyl-sn-glycero-3-phosphoethanolamine (n-C14:0) + H+ + Tetradecanoate (n-C14:0)  (periplasm)

83. Phospholipase A1 (phosphatidylethanolamine, n-C14:1) (periplasm)
   H2O + Phosphatidylethanolamine (ditetradec-7-enoyl, n-C14:1) -> 2-Acyl-sn-glycero-3-phosphoethanolamine (n-C14:1) + H+ + Tetradecenoate (n-C14:1)  (periplasm)

84. Phospholipase A1 (phosphatidylethanolamine, n-C16:0) (periplasm), EC 3.1.1.32
   H2O + Phosphatidylethanolamine (dihexadecanoyl, n-C16:0) -> 2-Acyl-sn-glycero-3-phosphoethanolamine (n-C16:0) + H+ + Hexadecanoate (n-C16:0)  (periplasm)

85. Phospholipase A1 (phosphatidylethanolamine, n-C16:1) (periplasm)
   H2O + Phosphatidylethanolamine (dihexadec-9enoyl, n-C16:1) -> 2-Acyl-sn-glycero-3-phosphoethanolamine (n-C16:1) + H+ + Hexadecenoate (n-C16:1)  (periplasm)

86. Phospholipase A1 (phosphatidylethanolamine, n-C18:0) (periplasm), EC 3.1.1.32
   H2O + Phosphatidylethanolamine (dioctadecanoyl, n-C18:0) -> 2-Acyl-sn-glycero-3-phosphoethanolamine (n-C18:0) + H+ + Octadecanoate (n-C18:0)  (periplasm)

87. Phospholipase A1 (phosphatidylethanolamine, n-C18:1) (periplasm)
   H2O + Phosphatidylethanolamine (dioctadec-11-enoyl, n-C18:1) -> 2-Acyl-sn-glycero-3-phosphoethanolamine (n-C18:1) + H+ + Octadecenoate (n-C18:1)  (periplasm)

88. Phospholipase A1 (phosphatidylglycerol, n-C14:1) (periplasm)
   H2O + Phosphatidylglycerol (ditetradec-7-enoyl, n-C14:1) -> 2-Acyl-sn-glycero-3-phosphoglycerol (n-C14:1) + H+ + Tetradecenoate (n-C14:1)  (periplasm)

Subsystem: Glycerophospholipid metabolism